Bacteroides_carvme_arul (Aruldoss-Immanuel/Community_model): Diffusion
Organism: an organism or community that the file does not name
1 reaction.
The model file names no subsystems; reactions are grouped by the subsystem or pathway that their identifiers have in BiGG, VMH, KEGG or MetaCyc, so a group may be only a fragment of its pathway.

Boundary reactions, extracellular space, both ways: Bicarbonate.